One subsystem of filtered-Reactions.tbl (DriesClose/Validation-PaRMMoSaHN), a genome-scale metabolic model of an organism or community that the file does not name: 10 reactions and 5 genes.

1. ATP:alpha-D-glucose-1-phosphate adenylyltransferase, EC 2.7.7.27
   ATP + Glucose-1-phosphate ⇌ PPi + ADPglucose  (cytosol)
   Genes: HFBJIN_25090

2. glycogen synthase (ADPGlc), EC 2.4.1.21
   ADPglucose + glycogen(n-1) → ADP + Glycogen  (cytosol)
   Genes: HFBJIN_25105

3. 1,4-alpha-glucan branching enzyme, EC 2.4.1.18
   Amylose ⇌ Glycogen  (cytosol)
   Genes: HFBJIN_25110

4. alpha-D-Glucose 1-phosphate 1,6-phosphomutase, EC 5.4.2.2, 2.7.5.1
   Glucose-1-phosphate ⇌ D-glucose-6-phosphate  (cytosol)
   Genes: HFBJIN_01245

5. D-Ribose 1,5-phosphomutase, EC 5.4.2.7, 2.7.5.6
   Ribose 1-phosphate ⇌ ribose-5-phosphate  (cytosol)
   Genes: HFBJIN_01245 or HFBJIN_16230

6. alpha-D-Hexose 1-phosphate 1,6-phosphomutase, EC 5.4.2.2, 2.7.5.1
   alpha-D-Hexose 1-phosphate ⇌ alpha-D-Hexose 6-phosphate  (cytosol)
   Genes: HFBJIN_01245

7. 1,4-alpha-glucan branching enzyme (glycogen -> bglycogen), EC 2.4.1.18
   branching glycogen → Glycogen  (cytosol)
   Genes: HFBJIN_25110

8. alpha-D-glucose 1,6-phosphomutase, EC 5.4.2.2, 2.7.5.1
   Glucose-1-phosphate ⇌ beta-D-Glucose 6-phosphate  (cytosol)
   Genes: HFBJIN_01245

9. D-Ribose 1,5-phosphomutase, EC 5.4.2.7, 2.7.5.6
   Ribose 1-phosphate ⇌ alpha-D-Ribose 5-phosphate  (cytosol)
   Genes: HFBJIN_01245 or HFBJIN_16230

10. rxn90051_c0, EC 2.4.1.21
   H2O + 4 ATP + 4 Glucose-1-phosphate → 4 PPi + 4 ADP + glycogen(n-1)  (cytosol)
   Genes: HFBJIN_25105

Subsystem: glycogen biosynthesis I (from ADP-D-Glucose)